CMP-3-deoxy-D-manno-octulosonate biosynthesis in Hyphomicrobium nitrativorans
Subsystem of Hyphomicrobium-nitrativorans (paromita98/RECONSTRUCTION-OF-GENOME-SCALE-METABOLIC-MODEL), a genome-scale metabolic model of Hyphomicrobium nitrativorans. It holds 4 reactions and 2 genes.

- D-Arabinose5-phosphate ⇌ D-Ribulose5-phosphate in the cytosol. D-arabinose-5-phosphate aldose-ketose-isomerase (EC 5.3.1.13), no gene assigned.
- H2O + Phosphoenolpyruvate + D-Arabinose5-phosphate → Phosphate + 3-Deoxy-D-manno-octulosonate8-phosphate in the cytosol. phosphoenolpyruvate:D-arabinose-5-phosphate C-(1-carboxyvinyl)transferase (phosphate-hydrolysing, 2-carboxy-2-oxoethyl-forming) (EC 2.5.1.55, 4.1.2.16), encoded by NC_022997_1_2323028_2322213.
- H2O + 3-Deoxy-D-manno-octulosonate8-phosphate → Phosphate + KDO in the cytosol. 3-Deoxy-D-manno-octulosonate-8-phosphate 8-phosphohydrolase (EC 3.1.3.45), no gene assigned.
- CTP + KDO → H+ + PPi + CMP-KDO in the cytosol. CTP:3-deoxy-D-manno-octulosonate cytidylyltransferase (EC 2.7.7.38), encoded by NC_022997_1_1111408_1110680.

Genes: NC_022997_1_2323028_2322213, NC_022997_1_1111408_1110680